Fatty acid degradation in Escherichia coli O81 (strain ED1a)
Subsystem of Path2Models BMID000000141220, a genome-scale metabolic model of Escherichia coli O81 (strain ED1a). It holds 34 reactions and 19 genes.
The model assigns no subsystems; reactions are grouped by the KEGG pathway of their KEGG reaction, so a group may be only a fragment of its pathway. Arrows are two-way because the pipeline did not curate directions.

1. Palmitoyl-CoA:oxygen 2-oxidoreductase, EC 1.3.3.6, 1.3.8.7, 1.3.8.8, 1.3.8.9, 1.3.99.-, 1.3.99.13, 1.3.99.3
   H(+) + palmitoyl-CoA + FAD <=> H(+) + FADH2 + (E)-hexadec-2-enoyl-CoA  (intracellular)
   Genes: ECED1_0255
   KEGG R01279

2. (S)-3-Hydroxyhexadecanoyl-CoA hydro-lyase, EC 4.2.1.17, 4.2.1.74
   H2O + (E)-hexadec-2-enoyl-CoA <=> (S)-3-hydroxypalmitoyl-CoA  (intracellular)
   Genes: ECED1_2804 or ECED1_4548
   KEGG R04738

3. (S)-3-Hydroxyhexadecanoyl-CoA:NAD+ oxidoreductase, EC 1.1.1.211, 1.1.1.35
   H(+) + NADH(2-) + 3-oxopalmitoyl-CoA(4-) <=> NAD(+) + (S)-3-hydroxypalmitoyl-CoA  (intracellular)
   Genes: ECED1_2804 or ECED1_4548
   KEGG R04737

4. (S)-3-Hydroxybutanoyl-CoA:NAD+ oxidoreductase, EC 1.1.1.157, 1.1.1.211, 1.1.1.35
   H(+) + NADH(2-) + acetoacetyl-CoA(4-) <=> (S)-3-hydroxybutanoyl-CoA(4-) + NAD(+)  (intracellular)
   Genes: ECED1_2804 or ECED1_4548
   KEGG R01975

5. (S)-3-Hydroxybutanoyl-CoA hydro-lyase, EC 4.2.1.-, 4.2.1.116, 4.2.1.17, 4.2.1.55
   H2O + crotonoyl-CoA(4-) <=> (S)-3-hydroxybutanoyl-CoA(4-)  (intracellular)
   Genes: ECED1_2804 or ECED1_4548
   KEGG R03026

6. (S)-3-Hydroxybutanoyl-CoA 3-epimerase, EC 5.1.2.3
   (R)-3-hydroxybutanoyl-CoA(4-) <=> (S)-3-hydroxybutanoyl-CoA(4-)  (intracellular)
   Genes: ECED1_2804 or ECED1_4548
   KEGG R03276

7. (S)-hydroxyhexanoyl-CoA:NAD+ oxidoreductase, EC 1.1.1.211, 1.1.1.35
   H(+) + NADH(2-) + 3-oxohexanoyl-CoA <=> (S)-3-hydroxyhexanoyl-CoA + NAD(+)  (intracellular)
   Genes: ECED1_2804 or ECED1_4548
   KEGG R04748

8. (S)-Hydroxyhexanoyl-CoA hydro-lyase, EC 4.2.1.-, 4.2.1.17, 4.2.1.74
   H2O + trans-hex-2-enoyl-CoA <=> (S)-3-hydroxyhexanoyl-CoA  (intracellular)
   Genes: ECED1_2804 or ECED1_4548
   KEGG R04749

9. (S)-hydroxyoctanoyl-CoA:NAD+ oxidoreductase, EC 1.1.1.211, 1.1.1.35
   H(+) + NADH(2-) + 3-oxooctanoyl-CoA <=> (S)-3-hydroxyoctanoyl-CoA + NAD(+)  (intracellular)
   Genes: ECED1_2804 or ECED1_4548
   KEGG R04745

10. (S)-Hydroxyoctanoyl-CoA hydro-lyase, EC 4.2.1.17, 4.2.1.74
   H2O + trans-oct-2-enoyl-CoA <=> (S)-3-hydroxyoctanoyl-CoA  (intracellular)
   Genes: ECED1_2804 or ECED1_4548
   KEGG R04746

11. (S)-hydroxydecanoyl-CoA:NAD+ oxidoreductase, EC 1.1.1.211, 1.1.1.35
   H(+) + NADH(2-) + 3-oxodecanoyl-CoA <=> (S)-3-hydroxydecanoyl-CoA + NAD(+)  (intracellular)
   Genes: ECED1_2804 or ECED1_4548
   KEGG R04743

12. (S)-Hydroxydecanoyl-CoA hydro-lyase, EC 4.2.1.17, 4.2.1.74
   H2O + trans-dec-2-enoyl-CoA <=> (S)-3-hydroxydecanoyl-CoA  (intracellular)
   Genes: ECED1_2804 or ECED1_4548 or MetaCyc_GJCU_5104_MONOMER
   KEGG R04744

13. (S)-3-hydroxydodecanoyl-CoA:NAD+ oxidoreductase, EC 1.1.1.211, 1.1.1.35
   H(+) + NADH(2-) + 3-oxolauroyl-CoA <=> (S)-3-hydroxylauroyl-CoA + NAD(+)  (intracellular)
   Genes: ECED1_2804 or ECED1_4548
   KEGG R04741

14. (S)-3-Hydroxydodecanoyl-CoA hydro-lyase, EC 4.2.1.17, 4.2.1.74
   H2O + trans-dodec-2-enoyl-CoA(4-) <=> (S)-3-hydroxylauroyl-CoA  (intracellular)
   Genes: ECED1_2804 or ECED1_4548
   KEGG R04170

15. primary_alcohol:NAD+ oxidoreductase, EC 1.1.1.1, 1.1.1.71
   H(+) + NADH(2-) + aldehyde <=> NAD(+) + a primary alcohol  (intracellular)
   Genes: ECED1_0384 or ECED1_1392 or ECED1_1631 or ECED1_4275 or MetaCyc_GJCU_386_MONOMER or MetaCyc_GJCU_1658_MONOMER or MetaCyc_GJCU_3493_MONOMER or MetaCyc_GJCU_4319_MONOMER
   KEGG R00623, R07326

16. (S)-3-Hydroxytetradecanoyl-CoA:NAD+ oxidoreductase, EC 1.1.1.211, 1.1.1.35
   H(+) + NADH(2-) + 3-oxotetradecanoyl-CoA <=> (S)-3-hydroxytetradecanoyl-CoA + NAD(+)  (intracellular)
   Genes: ECED1_2804 or ECED1_4548
   KEGG R04739

17. (S)-3-Hydroxytetradecanoyl-CoA hydro-lyase, EC 4.2.1.17, 4.2.1.74
   H2O + trans-tetradec-2-enoyl-CoA <=> (S)-3-hydroxytetradecanoyl-CoA  (intracellular)
   Genes: ECED1_2804 or ECED1_4548
   KEGG R04740

18. Aldehyde:NAD+ oxidoreductase, EC 1.2.1.3, 1.2.1.5
   H2O + aldehyde + NAD(+) <=> 2 H(+) + NADH(2-) + fatty acid anion  (intracellular)
   Genes: MetaCyc_GJCU_3502_MONOMER
   KEGG R00538, R00631

19. Decanoyl-CoA:(acceptor) 2,3-oxidoreductase, EC 1.3.3.6, 1.3.8.7, 1.3.8.8, 1.3.99.-, 1.3.99.13, 1.3.99.3
   H(+) + FADH2 + trans-dec-2-enoyl-CoA <=> H(+) + decanoyl-CoA + FAD  (intracellular)
   Genes: ECED1_0255
   KEGG R04754

20. Decanoyl-CoA:acetyl-CoA C-acyltransferase, EC 2.3.1.155, 2.3.1.16, 2.3.1.9
   CoA + 3-oxolauroyl-CoA <=> acetyl-CoA(4-) + decanoyl-CoA  (intracellular)
   Genes: ECED1_2805 or ECED1_4547
   KEGG R04742

21. butanoyl-CoA:acetyl-CoA C-butanoyltransferase, EC 2.3.1.155, 2.3.1.16, 2.3.1.9
   CoA + 3-oxohexanoyl-CoA <=> acetyl-CoA(4-) + butanoyl-CoA  (intracellular)
   Genes: ECED1_2691 or ECED1_3301 or ECED1_2805 or ECED1_4547
   KEGG R01177

22. Hexanoyl-CoA:acetyl-CoA C-acyltransferase, EC 2.3.1.155, 2.3.1.16, 2.3.1.9
   CoA + 3-oxooctanoyl-CoA <=> acetyl-CoA(4-) + hexanoyl-CoA  (intracellular)
   Genes: ECED1_2805 or ECED1_4547
   KEGG R04747

23. Octanoyl-CoA:acetyl-CoA C-acyltransferase, EC 2.3.1.155, 2.3.1.16, 2.3.1.9
   CoA + 3-oxodecanoyl-CoA <=> acetyl-CoA(4-) + octanoyl-CoA(4-)  (intracellular)
   Genes: ECED1_2805 or ECED1_4547
   KEGG R03778

24. Lauroyl-CoA:acetyl-CoA C-acyltransferase, EC 2.3.1.155, 2.3.1.16, 2.3.1.9
   CoA + 3-oxotetradecanoyl-CoA <=> acetyl-CoA(4-) + lauroyl-CoA(4-)  (intracellular)
   Genes: ECED1_2805 or ECED1_4547
   KEGG R03858

25. myristoyl-CoA:acetylCoA C-myristoyltransferase, EC 2.3.1.155, 2.3.1.16, 2.3.1.9
   CoA + 3-oxopalmitoyl-CoA(4-) <=> acetyl-CoA(4-) + myristoyl-CoA(4-)  (intracellular)
   Genes: ECED1_2805 or ECED1_4547
   KEGG R03991

26. Acetyl-CoA:acetyl-CoA C-acetyltransferase, EC 2.3.1.16, 2.3.1.9
   CoA + acetoacetyl-CoA(4-) <=> 2 acetyl-CoA(4-)  (intracellular)
   Genes: ECED1_2691 or ECED1_3301
   KEGG R00238

27. Tetradecanoyl-CoA:(acceptor) 2,3-oxidoreductase, EC 1.3.3.6, 1.3.8.7, 1.3.8.8, 1.3.8.9, 1.3.99.-, 1.3.99.13, 1.3.99.3
   H(+) + myristoyl-CoA(4-) + FAD <=> H(+) + FADH2 + trans-tetradec-2-enoyl-CoA  (intracellular)
   Genes: ECED1_0255
   KEGG R03990

28. Lauroyl-CoA:(acceptor) 2,3-oxidoreductase, EC 1.3.3.6, 1.3.8.7, 1.3.8.8, 1.3.99.-, 1.3.99.13, 1.3.99.3
   H(+) + lauroyl-CoA(4-) + FAD <=> H(+) + FADH2 + trans-dodec-2-enoyl-CoA(4-)  (intracellular)
   Genes: ECED1_0255
   KEGG R03857

29. Octanoyl-CoA:oxygen 2-oxidoreductase, EC 1.3.3.6, 1.3.8.7, 1.3.8.8, 1.3.99.-, 1.3.99.13, 1.3.99.3
   H(+) + octanoyl-CoA(4-) + FAD <=> H(+) + FADH2 + trans-oct-2-enoyl-CoA  (intracellular)
   Genes: ECED1_0255
   KEGG R03777

30. Hexanoyl-CoA:(acceptor) 2,3-oxidoreductase, EC 1.3.3.6, 1.3.8.1, 1.3.8.7, 1.3.8.8, 1.3.99.-, 1.3.99.13, 1.3.99.2, 1.3.99.3
   H(+) + FADH2 + trans-hex-2-enoyl-CoA <=> H(+) + hexanoyl-CoA + FAD  (intracellular)
   Genes: ECED1_0255
   KEGG R04751

31. Butanoyl-CoA:oxygen 2-oxidoreductase, EC 1.3.3.6, 1.3.8.1, 1.3.8.7, 1.3.99.-, 1.3.99.2, 1.3.99.3
   H(+) + crotonoyl-CoA(4-) + FADH2 <=> H(+) + butanoyl-CoA + FAD  (intracellular)
   Genes: ECED1_0255
   KEGG R01175

32. Long-chain-fatty-acid:[acyl-carrier-protein] ligase (AMP-forming), EC 6.2.1.20
   ATP + oleate + holo-[acyl-carrier protein] <=> diphosphate(3-) + AMP + acyl-[acyl-carrier protein]  (intracellular)
   Genes: ECED1_3292
   KEGG R01406

33. Palmitate:CoA ligase (AMP-forming), EC 6.2.1.12, 6.2.1.3
   diphosphate(3-) + AMP + palmitoyl-CoA <=> palmitate + CoA + ATP  (intracellular)
   Genes: ECED1_2008
   KEGG R01280

34. cis,cis-3,6-Dodecadienoyl-CoA delta3-cis-delta2-trans-isomerase, EC 5.3.3.8
   trans,cis-Lauro-2,6-dienoyl-CoA <=> cis,cis-3,6-Dodecadienoyl-CoA  (intracellular)
   Genes: ECED1_2804 or ECED1_4548
   KEGG R04756